AGORA2 Escherichia coli O111 H11 str CFSAN001630: Drug metabolism
Organism: Escherichia coli O111 H11 str CFSAN001630
185 reactions and 4 genes.

- 1-hydroxy S-ibuprofen-glucuronide + Water → 1-hydroxy S-ibuprofen + D-glucuronate + proton in the cytosol. 1-hydroxy S-ibuprofen beta-glucuronidase, encoded by 1232151.3.4309_56.peg.
- 1-OH-midazolam-glucuronide + Water → 1-OH-midazolam + D-glucuronate in the cytosol. 1-OH-midazolam-glucuronide beta-glucuronidase, encoded by 1232151.3.4309_56.peg.
- 2-hydroxy-atorvastatin-acyl-glucuronide + Water → 2-hydroxy-atorvastatin-acid / ortho-hydroxy-atorvastatin acid + D-glucuronate + proton in the cytosol. 2-hydroxy-atorvastatin-acyl-glucuronide beta-glucuronidase, encoded by 1232151.3.4309_56.peg.
- 2-hydroxy-atorvastatin-lactone-glucuronide + Water → 2-hydroxy-atorvastatin-lactone / ortho-hydroxy-atorvastatin lactone + D-glucuronate in the cytosol. 2-hydroxy-atorvastatin-lactone-glucuronide beta-glucuronidase, encoded by 1232151.3.4309_56.peg.
- 2-hydroxy S-ibuprofen-glucuronide + Water → 2-hydroxy-S-ibuprofen + D-glucuronate + proton in the cytosol. 2-hydroxy-S-ibuprofen beta-glucuronidase, encoded by 1232151.3.4309_56.peg.
- 2-Hydroxy Carbamazepine Glucuronide + Water → 2-Hydroxycarbamazepine + D-glucuronate in the cytosol. 2-Hydroxy Carbamazepine Glucuronide beta-glucuronidase, encoded by 1232151.3.4309_56.peg.
- 2-Hydroxymetronidazole Glucuronide + Water → 2-Hydroxymetronidazole + D-glucuronate in the cytosol. 2-Hydroxymetronidazole Glucuronide beta-glucuronidase, encoded by 1232151.3.4309_56.peg.
- 3-hydroxy S-ibuprofen-glucuronide + Water → 3-hydroxy S-ibuprofen + D-glucuronate + proton in the cytosol. 3-hydroxy S-ibuprofen beta-glucuronidase, encoded by 1232151.3.4309_56.peg.
- 3-Hydroxy Carbamazepine Glucuronide + Water → 3-Hydroxycarbamazepine + D-glucuronate in the cytosol. 3-Hydroxy Carbamazepine Glucuronide beta-glucuronidase, encoded by 1232151.3.4309_56.peg.
- 3-Hydroxydesloratadine Glucuronide + Water → 3-Hydroxydesloratadine + D-glucuronate in the cytosol. 3-Hydroxydesloratadine Glucuronide beta-glucuronidase, encoded by 1232151.3.4309_56.peg.
- 3-Hydroxy N-Desethylamiodarone Glucuronide (3-Hydroxy_MDEA_Glc) (M15) + Water → 3-Hydroxy N-Desethylamiodarone (3-Hydroxy_MDEA) (M8) + D-glucuronate in the cytosol. 3-Hydroxy N-Desethylamiodarone Glucuronide (3-Hydroxy_MDEA_Glc) (M15) beta-glucuronidase, encoded by 1232151.3.4309_56.peg.
- 3-Hydroxymorphinan O-Glucuronide + Water → 3-Hydroxymorphinan + D-glucuronate in the cytosol. 3-Hydroxymorphinan O-Glucuronide beta-glucuronidase, encoded by 1232151.3.4309_56.peg.
- 4-Dehydroxytempol 1-O-Glucuronide + Water → 4-Dehydroxytempol + D-glucuronate + proton in the cytosol. 4-Dehydroxytempol 1-O-Glucuronide beta-glucuronidase, encoded by 1232151.3.4309_56.peg.
- 4-OH-midazolam-glucuronide + Water → 4-OH-midazolam + D-glucuronate in the cytosol. 4-OH-midazolam-glucuronide beta-glucuronidase, encoded by 1232151.3.4309_56.peg.
- 4-Hydroxydiclofenac Glucuronide + Water → 4-Hydroxydiclofenac + D-glucuronate + proton in the cytosol. 4-Hydroxydiclofenac Glucuronide beta-glucuronidase, encoded by 1232151.3.4309_56.peg.
- 4-Hydroxybenzyl Ketoprofen Glucuronide + Water → 4-Hydroxybenzyl Ketoprofen + D-glucuronate + proton in the cytosol. 4-Hydroxybenzyl Ketoprofen Glucuronide beta-glucuronidase, encoded by 1232151.3.4309_56.peg.
- 4-Hydroxy Levamisole Glucuronide + Water → 4-Hydroxy Levamisole (M1) + D-glucuronate in the cytosol. 4-Hydroxy Levamisole Glucuronide beta-glucuronidase, encoded by 1232151.3.4309_56.peg.
- 4-Hydroxymethamphetamine Glucuronide + Water → 4-Hydroxymethamphetamine + D-glucuronate + proton in the cytosol. 4-Hydroxymethamphetamine Glucuronide beta-glucuronidase, encoded by 1232151.3.4309_56.peg.
- 4-Hydroxypropranolol Glucuronide + Water → 4-Hydroxypropanolol + D-glucuronate in the cytosol. 4-Hydroxypropranolol Glucuronide beta-glucuronidase, encoded by 1232151.3.4309_56.peg.
- 4-Hydroxy Triazolam Glucuronide + Water → 4-Hydroxytriazolam + D-glucuronate in the cytosol. 4-Hydroxy Triazolam Glucuronide beta-glucuronidase, encoded by 1232151.3.4309_56.peg.
- 4-Hydroxyvoriconazole Glucuronide + Water → 4-Hydroxyvoriconazole + D-glucuronate + proton in the cytosol. 4-Hydroxyvoriconazole Glucuronide beta-glucuronidase, encoded by 1232151.3.4309_56.peg.
- 5,6-Dihydro-5-fluorouracil + Nicotinamide adenine dinucleotide phosphate ⇌ 5-Fluorouracil + proton + Nicotinamide adenine dinucleotide phosphate - reduced in the cytosol. Dihydrouracil Dehydrogenase (NADP) (5,6-dihydro-fluorouracil), encoded by 1232151.3.3186_36.peg.
- 5-hydroxy-fluvastatin-glucuronide + Water → 5-hydroxy-fluvastatin + D-glucuronate in the cytosol. 5-hydroxy-fluvastatin-glucuronide beta-glucuronidase, encoded by 1232151.3.4309_56.peg.
- 5-Hydroxy-Sulfapyridine-O-Glucuronide + Water → 5-Hydroxy-Sulfapyridine + D-glucuronate + proton in the cytosol. 5-Hydroxy-Sulfapyridine-O-Glucuronide beta-glucuronidase, encoded by 1232151.3.4309_56.peg.
- 6-beta-OH-gliclazide-glucuronide + Water → 6-beta-OH-gliclazide + D-glucuronate in the cytosol. 6-beta-OH-gliclazide-glucuronide beta-glucuronidase, encoded by 1232151.3.4309_56.peg.
- 6-hydroxy-fluvastatin-glucuronide + Water → 6-hydroxy-fluvastatin + D-glucuronate in the cytosol. 6-hydroxy-fluvastatin-glucuronide beta-glucuronidase, encoded by 1232151.3.4309_56.peg.
- 7-beta-OH-gliclazide-glucuronide + Water → 7-beta-OH-gliclazide + D-glucuronate in the cytosol. 7-beta-OH-gliclazide beta-glucuronidase, encoded by 1232151.3.4309_56.peg.
- 7-hydroxy-Efavirenz Glucuronide + Water → 7-hydroxy-Efavirenz + D-glucuronate + proton in the cytosol. 7-hydroxy-Efavirenz Glucuronide beta-glucuronidase, encoded by 1232151.3.4309_56.peg.
- 8,14-Dihydroxyefavirenz Glucuronide + Water → 8,14-Dihydroxyefavirenz + D-glucuronate + proton in the cytosol. 8 14-Dihydroxyefavirenz Glucuronide beta-glucuronidase, encoded by 1232151.3.4309_56.peg.
- 8-hydroxy-Efavirenz Glucuronide + Water → 8-hydroxy-Efavirenz + D-glucuronate + proton in the cytosol. 8-hydroxy-Efavirenz Glucuronide beta-glucuronidase, encoded by 1232151.3.4309_56.peg.
- 5-Aminosalicylic Acid (Mesalamine) + Acetyl-CoA → N-Acetyl-5-Aminosalicylic Acid + Coenzyme A in the cytosol. 5-aminosalicylic acid acetylation, encoded by 1232151.3.5155_48.peg.
- Acetaminophen glucuronide + Water → acetaminophen/ paracetamol + D-glucuronate in the cytosol. Acetaminophen glucuronide beta-glucuronidase, encoded by 1232151.3.4309_56.peg.
- Acetaminophen Glucuronide + Water → acetaminophen/ paracetamol + D-glucuronate in the cytosol. Acetaminophen Glucuronide beta-glucuronidase, encoded by 1232151.3.4309_56.peg.
- Acetyl 4-Aminobenzoylglycine Glucuronide + Water → Acetyl 4-Aminobenzoylglycine + D-glucuronate in the cytosol. Acetyl 4-Aminobenzoylglycine Glucuronide beta-glucuronidase, encoded by 1232151.3.4309_56.peg.
- O2 [periplasm] + R788 (Fostamatinib) [periplasm] → Carbon dioxide [periplasm] + proton [cytosol] + hydrogenphosphate [cytosol] + R406 [periplasm]. Glycerone Phosphate Phosphohydrolase (Fostamatinib), periplasmatic, no gene assigned.
- 4-Hydroxyalprazolam Glucuronide + Water → 4-Hydroxyalprazolam + D-glucuronate in the cytosol. 4-Hydroxyalprazolam Glucuronide beta-glucuronidase, encoded by 1232151.3.4309_56.peg.
- Alpha-Hydroxyalprazolam Glucuronide + Water → Alpha-Hydroxyalprazolam + D-glucuronate in the cytosol. Alpha-Hydroxyalprazolam Glucuronide beta-glucuronidase, encoded by 1232151.3.4309_56.peg.
- Desmethylalfentanil Glucuronide (AM14 Glucuronide) + Water → Desmethylalfentanil (AM14) + D-glucuronate + proton in the cytosol. Desmethylalfentanil Glucuronide (AM14 Glucuronide) beta-glucuronidase, encoded by 1232151.3.4309_56.peg.
- AM1c-glucuronide (cyclosporine) + Water → AM1c (cyclosporine) + D-glucuronate in the cytosol. AM1c-glucuronide (cyclosporine) beta-glucuronidase, encoded by 1232151.3.4309_56.peg.
- N-(4-Hydroxyphenyl)Propanamide Glucuronide (AM5 Glucuronide) + Water → N-(4-Hydroxyphenyl)Propanamide (AM5) + D-glucuronate + proton in the cytosol. N-(4-Hydroxyphenyl)Propanamide Glucuronide (AM5 Glucuronide) beta-glucuronidase, encoded by 1232151.3.4309_56.peg.
- Desmethylnoralfentanil Glucuronide (AM6 Glucuronide) + Water → Desmethylnoralfentanil (AM6) + D-glucuronate + proton in the cytosol. Desmethylnoralfentanil Glucuronide (AM6 Glucuronide) beta-glucuronidase, encoded by 1232151.3.4309_56.peg.
- Carboxylamiodarone Glucuronide (M19) + Water → Carboxylamiodarone (M12) + D-glucuronate + proton in the cytosol. Carboxylamiodarone Glucuronide (M19) beta-glucuronidase, encoded by 1232151.3.4309_56.peg.
- Amiodarone Glucuronide (M16) + Water → Amiodarone + D-glucuronate + proton in the cytosol. Amiodarone Glucuronide (M16) beta-glucuronidase, encoded by 1232151.3.4309_56.peg.
- Amantadine M6 Glucuronide + Water → Oxidation Product Of M3 M6 + D-glucuronate in the cytosol. Amantadine M6 Glucuronide beta-glucuronidase, encoded by 1232151.3.4309_56.peg.
- 4-Aminobenzoylglycine Glucuronide + Water → 4-Aminobenzoylglycine + D-glucuronate in the cytosol. 4-Aminobenzoylglycine Glucuronide beta-glucuronidase, encoded by 1232151.3.4309_56.peg.
- atorvastatin-acyl-glucuronide / G2 → atorvastatin-lactone + D-glucuronate in the cytosol. atorvastatin-acyl-glucuronide / G2 beta-glucuronidase, encoded by 1232151.3.4309_56.peg.
- atorvastatin-ether-glucuronide -G1 + 2 Water → atorvastatin-acid + 2 D-glucuronate in the cytosol. atorvastatin-ether-glucuronide -G1 beta-glucuronidase, encoded by 1232151.3.4309_56.peg.
- atorvastatin-lactone-ether-glucuronide / G3 + Water → atorvastatin-lactone + D-glucuronate in the cytosol. atorvastatin-lactone-ether-glucuronide / G3 beta-glucuronidase, encoded by 1232151.3.4309_56.peg.
- Bis-(P-Hydroxy-Phenyl)-Pyridyl-2-Methane Glucuronide + Water → (Bis-(P-Hydroxyphenyl)-Pyridyl-2-Methane + D-glucuronate + proton in the cytosol. Bis-(P-Hydroxy-Phenyl)-Pyridyl-2-Methane Glucuronide beta-glucuronidase, encoded by 1232151.3.4309_56.peg.
- BILR M10 + Water → BILR 355 + D-glucuronate + proton in the cytosol. BILR M10 beta-glucuronidase, encoded by 1232151.3.4309_56.peg.
- BILR M12 + Water → BILR M7 + D-glucuronate + proton in the cytosol. BILR M12 beta-glucuronidase, encoded by 1232151.3.4309_56.peg.
- BILR M15 + Water → BILR M14 + D-glucuronate + proton in the cytosol. BILR M15 beta-glucuronidase, encoded by 1232151.3.4309_56.peg.
- BILR M16 + Water → BILR 355 + D-glucuronate + proton in the cytosol. BILR M16 beta-glucuronidase, encoded by 1232151.3.4309_56.peg.
- Bosentan Glucuronide + Water → Bosentan + D-glucuronate + proton in the cytosol. Bosentan Glucuronide beta-glucuronidase, encoded by 1232151.3.4309_56.peg.
- Benzoic Acid Glucuronide + Water → benzoate + D-glucuronate + proton in the cytosol. Benzoic Acid Glucuronide beta-glucuronidase, encoded by 1232151.3.4309_56.peg.
- Chloramphenicol [periplasm] + proton [cytosol] + Nicotinamide adenine dinucleotide phosphate - reduced [cytosol] ⇌ Water [cytosol] + Nicotinamide adenine dinucleotide phosphate [cytosol] + Nitrosochloramphenicol [periplasm]. Chloramphenicol Microbiota nitroreduction, periplasmatic, no gene assigned.
- S-carboxy ibuprofen glucuronide + Water → S-carboxy ibuprofen + D-glucuronate + proton in the cytosol. S-carboxy ibuprofen beta-glucuronidase, encoded by 1232151.3.4309_56.peg.
- Carbamazepine Glucuronide + Water → Carbamazepine + D-glucuronate in the cytosol. Carbamazepine Glucuronide beta-glucuronidase, encoded by 1232151.3.4309_56.peg.
- 4 proton [cytosol] + 0.5 O2 [cytosol] + Ubiquinol-8 [cytosol] → Water [cytosol] + 4 proton [periplasm] + Ubiquinone-8 [cytosol]. Cytochrome Cbb3 oxidase (Ubiquinol), periplasmatic, no gene assigned.
- CD6168 Glucuronide + Water → CD6168 + D-glucuronate + 2 proton in the cytosol. CD6168 Glucuronide beta-glucuronidase, encoded by 1232151.3.4309_56.peg.
- Chloramphenicol 3-Glucuronide + Water → Chloramphenicol + D-glucuronate in the cytosol. Chloramphenicol 3-Glucuronide beta-glucuronidase, encoded by 1232151.3.4309_56.peg.
- Carboxycelecoxib Glucuronide + Water → Carboxycelecoxib + D-glucuronate + proton in the cytosol. Carboxycelecoxib Glucuronide beta-glucuronidase, encoded by 1232151.3.4309_56.peg.
- Celecoxib Glucuronide + Water → Celecoxib + D-glucuronate in the cytosol. Celecoxib Glucuronide beta-glucuronidase, encoded by 1232151.3.4309_56.peg.
- Clopidogrel Acyl-Beta-D-Glucuronide + Water → Clopidogrel Carboxylic Acid + D-glucuronate in the cytosol. Clopidogrel Acyl-Beta-D-Glucuronide beta-glucuronidase, encoded by 1232151.3.4309_56.peg.
- cerivastatin-M1-glucuronide + Water → cerivastatin-M1 + D-glucuronate in the cytosol. cerivastatin-M1-glucuronide beta-glucuronidase, encoded by 1232151.3.4309_56.peg.
- cerivastatin-M23-glucuronide + Water → cerivastatin-M23 + D-glucuronate in the cytosol. cerivastatin-M23-glucuronide beta-glucuronidase, encoded by 1232151.3.4309_56.peg.
- Clonazepam [periplasm] + 3 proton [cytosol] + 3 Nicotinamide adenine dinucleotide phosphate - reduced [cytosol] ⇌ 7-Aminoclonazepam [periplasm] + 2 Water [cytosol] + 3 Nicotinamide adenine dinucleotide phosphate [cytosol]. Clonazepam Microbiota nitroreduction, periplasmatic, no gene assigned.
- Deaminated Amiodarone Glucuronide (M14) + Water → Deaminated Amiodarone (M5) + D-glucuronate in the cytosol. Deaminated Amiodarone Glucuronide (M14) beta-glucuronidase, encoded by 1232151.3.4309_56.peg.
- Diclofenac Acyl Glucuronide + Water → Diclofenac + D-glucuronate + proton in the cytosol. Diclofenac Acyl Glucuronide beta-glucuronidase, encoded by 1232151.3.4309_56.peg.
- Di-N-Desethylamiodarone Glucuronide Conjugate (DDEA_Glc) + Water → Di-N-Desethylamiodarone (DDEA) + D-glucuronate in the cytosol. Di-N-Desethylamiodarone Glucuronide Conjugate (DDEA_Glc) beta-glucuronidase, encoded by 1232151.3.4309_56.peg.
- Desmethylastemozole Glucuronide + Water → Desmethylastemizole + D-glucuronate in the cytosol. Desmethylastemozole Glucuronide beta-glucuronidase, encoded by 1232151.3.4309_56.peg.
- Digoxin 16-Glucuronide + Water → Digoxin + D-glucuronate + proton in the cytosol. Digoxin 16-Glucuronide beta-glucuronidase, encoded by 1232151.3.4309_56.peg.
- Deleobuvir Glucuronide + Water → Deleobuvir + D-glucuronate + 2 proton in the cytosol. Deleobuvir Glucuronide beta-glucuronidase, encoded by 1232151.3.4309_56.peg.
- Donepezil Metabolite M11 + Water → 6-O-Desmethyldonepezil + D-glucuronate in the cytosol. Donepezil Metabolite M11 beta-glucuronidase, encoded by 1232151.3.4309_56.peg.
- Donepezil Metabolite M12 + Water → 5-O-Desmethyl Donepezil + D-glucuronate in the cytosol. Donepezil Metabolite M12 beta-glucuronidase, encoded by 1232151.3.4309_56.peg.
- Donepezil Metabolite M13 + Water → Donepezil Metabolite M9 + D-glucuronate in the cytosol. Donepezil Metabolite M13 beta-glucuronidase, encoded by 1232151.3.4309_56.peg.
- Donepezil Metabolite M14 + Water → Donepezil Metabolite M9 + D-glucuronate in the cytosol. Donepezil Metabolite M14 beta-glucuronidase, encoded by 1232151.3.4309_56.peg.
- Etravarine Dihydroxylated Glucuronide + Water → Etravarine Dihydroxylated (M4, M5, M6) + D-glucuronate + proton in the cytosol. Etravarine Dihydroxylated Glucuronide beta-glucuronidase, encoded by 1232151.3.4309_56.peg.
- Dihydroxyvoriconazole Glucuronide + Water → Dihydroxyvoriconazole + D-glucuronate + proton in the cytosol. Dihydroxyvoriconazole Glucuronide beta-glucuronidase, encoded by 1232151.3.4309_56.peg.
- Dextrorphan O-Glucuronide + Water → Dextrorphan + D-glucuronate + proton in the cytosol. Dextrorphan O-Glucuronide beta-glucuronidase, encoded by 1232151.3.4309_56.peg.
- Efavirenz Glucuronide + Water → Efavirenz + D-glucuronate + proton in the cytosol. Efavirenz Glucuronide beta-glucuronidase, encoded by 1232151.3.4309_56.peg.
- Eltrombopag Glucuronide (M2) + Water → Eltrombopag + D-glucuronate + proton in the cytosol. Eltrombopag Glucuronide (M2) beta-glucuronidase, encoded by 1232151.3.4309_56.peg.
- Eltrombopag M4 (Glucuronide Conjugate) + Water → D-glucuronate + proton + Sb_Y (Intermediate Of M4) in the cytosol. Eltrombopag M4 (Glucuronide Conjugate) beta-glucuronidase, encoded by 1232151.3.4309_56.peg.
- 17beta-estradiol 3-glucosiduronic acid + Water → Estradiol c + D-glucuronate + proton in the cytosol. Estradiol-17-glucuronide beta-glucuronidase, encoded by 1232151.3.4309_56.peg.
- 16-Glucuronide-estriol + Water → Estriol c + D-glucuronate + proton in the cytosol. Estriol-16-glucuronide beta-glucuronidase, encoded by 1232151.3.4309_56.peg.
- estrone 3-glucosiduronic acid + Water → Estrone cytosol + D-glucuronate + proton in the cytosol. Estrone-3-glucuronide beta-glucuronidase, encoded by 1232151.3.4309_56.peg.
- Ezetimibe Glucuronide + Water → Ezetimibe + D-glucuronate in the cytosol. Ezetimibe Glucuronide beta-glucuronidase, encoded by 1232151.3.4309_56.peg.
- 5-Fluorocytosine + Water + proton → 5-Fluorouracil + Ammonium in the cytosol. Cytosine Deaminase (5-Fluorocytosine), encoded by 1232151.3.2360.peg.
- 5-Fluorocytosine + Water + proton → 5-Fluorouracil + Ammonium in the periplasm. Cytosine Deaminase (5-Fluorocytosine), periplasmatic, no gene assigned.
- fluvstatin-glucuronide + Water → fluvastatin + D-glucuronate in the cytosol. fluvstatin-glucuronide beta-glucuronidase, encoded by 1232151.3.4309_56.peg.
- des-isopropyl-dihydro-fluvastatin-tetranor-glucuronide + Water → des-isopropyl-dihydro-fluvastatin-tetranor + D-glucuronate in the cytosol. des-isopropyl-dihydro-fluvastatin-tetranor-glucuronide beta-glucuronidase, encoded by 1232151.3.4309_56.peg.
- Galantamine Glucuronide + Water → D-glucuronate + Galantamine in the cytosol. Galantamine Glucuronide beta-glucuronidase, encoded by 1232151.3.4309_56.peg.
- Gemfibrozil 1-O-Beta-Glucuronide + Water → D-glucuronate + Gemfibrozil + proton in the cytosol. Gemfibrozil 1-O-Beta-Glucuronide beta-glucuronidase, encoded by 1232151.3.4309_56.peg.
- M3 Glucuronide + Water → D-glucuronate + Gemfibrozil M3 (Benzoic Acid Metabolite) + proton in the cytosol. M3 Glucuronide beta-glucuronidase, encoded by 1232151.3.4309_56.peg.
- M2 Glucuronide + Water → D-glucuronate + Gemfibrozil M2 (Benzyl Alcohol Metabolite) + proton in the cytosol. M2 Glucuronide beta-glucuronidase, encoded by 1232151.3.4309_56.peg.
- M1 Glucuronide + Water → D-glucuronate + Gemfibrozil M1 (4-Ring Hydroxylated Metabolite) + proton in the cytosol. M1 Glucuronide beta-glucuronidase, encoded by 1232151.3.4309_56.peg.
- glucuronide-thiomethyl-acetaminophen conjugate + Water → D-glucuronate + thiomethyl-conjugate-acetaminophen in the cytosol. glucuronide-thiomethyl-acetaminophen conjugate beta-glucuronidase, encoded by 1232151.3.4309_56.peg.
- ATP [cytosol] + Water [cytosol] + potassium [periplasm] → ADP [cytosol] + proton [periplasm] + potassium [cytosol] + hydrogenphosphate [cytosol]. H+/K+ Gastric/Non-Gastric P-ATPase And ABC ATPase, periplasmatic (EC 3.6.3.10, 3.6.3.12), no gene assigned.
- Water + Hesperetin 3,7-Diglucuronide → D-glucuronate + Hesperetin 7-O-Glucuronide (Aglycone Of Hesperidin) in the cytosol. Hesperetin 3 7-Diglucuronide beta-glucuronidase, encoded by 1232151.3.4309_56.peg.
- Water + Hesperetin 7-O-Glucuronide (Aglycone Of Hesperidin) → D-glucuronate + Hesperetin in the cytosol. Hesperetin 7-O-Glucuronide (Aglycone Of Hesperidin) beta-glucuronidase, encoded by 1232151.3.4309_56.peg.
- Water + Hesperetin 3,7-Diglucuronide → D-glucuronate + Hesperetin 3-O-Glucuronide (Aglycone Of Hesperidin) in the cytosol. Hesperetin 3 7-Diglucuronide beta-glucuronidase, encoded by 1232151.3.4309_56.peg.
- Water + Hesperetin 3-O-Glucuronide (Aglycone Of Hesperidin) → D-glucuronate + Hesperetin in the cytosol. Hesperetin 3-O-Glucuronide (Aglycone Of Hesperidin) beta-glucuronidase, encoded by 1232151.3.4309_56.peg.
- Water + Hesperetin 3-O-Glucuronide 7-Sulfate → D-glucuronate + proton + Hesperetin 7-O-Sulfate in the cytosol. Hesperetin 3-O-Glucuronide 7-Sulfate beta-glucuronidase, encoded by 1232151.3.4309_56.peg.
- Water + Hesperetin 7-O-Glucuronide 3-Sulfate → D-glucuronate + proton + Hesperetin 3-O-Sulfate in the cytosol. Hesperetin 7-O-Glucuronide 3-Sulfate beta-glucuronidase, encoded by 1232151.3.4309_56.peg.
- Water + ibuprofen acyl glucuronide → D-glucuronate + proton + ibuprofen-S in the cytosol. ibuprofen acyl glucuronide beta-glucuronidase, encoded by 1232151.3.4309_56.peg.
- Water + Indomethacin Glucuronide → D-glucuronate + proton + Indomethacin in the cytosol. Indomethacin Glucuronide beta-glucuronidase, encoded by 1232151.3.4309_56.peg.
- Water + Indanyl Glucuronide M1 → D-glucuronate + proton + Indinavir in the cytosol. Indanyl Glucuronide M1 beta-glucuronidase, encoded by 1232151.3.4309_56.peg.
- Acetyl-CoA + Isoniazid ⇌ N-Acetylisoniazid + Coenzyme A in the cytosol. 5-aminosalicylic acid acetylation, encoded by 1232151.3.5155_48.peg.
- Water + Isosorbide 5-Mononitrate 2-Beta-D-Glucuronide → D-glucuronate + Isosorbide 5-Mononitrate in the cytosol. Isosorbide 5-Mononitrate 2-Beta-D-Glucuronide beta-glucuronidase, encoded by 1232151.3.4309_56.peg.
- Water + Ketoprofen Glucuronide → D-glucuronate + proton + Ketoprofen (2-(3-Benzoylphenyl)Propionic Acid) in the cytosol. Ketoprofen Glucuronide beta-glucuronidase, encoded by 1232151.3.4309_56.peg.
- Water + Losartan-N1-glucuronide → D-glucuronate + proton + Losartan in the cytosol. Losartan-N1-glucuronide beta-glucuronidase, encoded by 1232151.3.4309_56.peg.
- Water + Losartan-M4 (glucuronide derivative) → D-glucuronate + proton + Losartan-E3174/ losartan-M6 in the cytosol. Losartan-M4 (glucuronide derivative) beta-glucuronidase, encoded by 1232151.3.4309_56.peg.
- Water + Losartan-N2-glucuronide / Losartan-M7 → D-glucuronate + proton + Losartan in the cytosol. Losartan-N2-glucuronide / Losartan-M7 beta-glucuronidase, encoded by 1232151.3.4309_56.peg.
- Water + Midazolam-Glucuronide → D-glucuronate + proton + Midazolam in the cytosol. Midazolam-glucuronide beta-glucuronidase, encoded by 1232151.3.4309_56.peg.
- Water + Midazolam Glucuronide → D-glucuronate + Midazolam in the cytosol. Midazolam Glucuronide beta-glucuronidase, encoded by 1232151.3.4309_56.peg.
- Water + Misonidazole Glucuronide → D-glucuronate + Misonidazole in the cytosol. Misonidazole Glucuronide beta-glucuronidase, encoded by 1232151.3.4309_56.peg.
- Water + Morphine 3-Glucuronide → D-glucuronate + proton + Morphine in the cytosol. Morphine 3-Glucuronide beta-glucuronidase, encoded by 1232151.3.4309_56.peg.
- Water + Morphine 6-Glucuronide → D-glucuronate + proton + Morphine in the cytosol. Morphine 6-Glucuronide beta-glucuronidase, encoded by 1232151.3.4309_56.peg.
- Water + Metronidazole Beta-D-Glucuronide → D-glucuronate + Metronidazole in the cytosol. Metronidazole Beta-D-Glucuronide beta-glucuronidase, encoded by 1232151.3.4309_56.peg.
- Water + Nisoldipine (M5) Glucuronide → D-glucuronate + proton + Nisoldipine (M5) in the cytosol. Nisoldipine (M5) Glucuronide beta-glucuronidase, encoded by 1232151.3.4309_56.peg.
- Water + proton + Norverapamil Glucuronide → D-glucuronate + Norverapamil in the cytosol. Norverapamil Glucuronide beta-glucuronidase, encoded by 1232151.3.4309_56.peg.
- Norverapamil [cytosol] → Norverapamil [periplasm]. beta-glucuronidase reaction product export Norverapamil, periplasmatic, no gene assigned.
- 3 proton [periplasm] + 3 Nicotinamide adenine dinucleotide phosphate - reduced [cytosol] + Nitrazepam, Benzalin, Neozepam [periplasm] ⇌ 7-Amino Nitrozepam [periplasm] + 2 Water [periplasm] + 3 Nicotinamide adenine dinucleotide phosphate [cytosol]. Nitrazepam Microbiota nitroreduction, periplasmatic, no gene assigned.
- N-Hydroxylated Phenacetin Glucuronide + Water → N-Hydroxylated Phenacetin + D-glucuronate in the cytosol. N-Hydroxylated Phenacetin Glucuronide beta-glucuronidase, encoded by 1232151.3.4309_56.peg.
- Water + O-Desmethylepigalantamine Glucuronide → D-glucuronate + O-Desmethylepigalantamine in the cytosol. O-Desmethylepigalantamine Glucuronide beta-glucuronidase, encoded by 1232151.3.4309_56.peg.
- Water + O-Desmethylgalantamine Glucuronide → D-glucuronate + O-Desmethylgalantamine in the cytosol. O-Desmethylgalantamine Glucuronide beta-glucuronidase, encoded by 1232151.3.4309_56.peg.
- Water + Etravarine Monohydroxylated Glucuronide (M7) → D-glucuronate + proton + Etravarine Monohydroxylated (M1, M2, M3) in the cytosol. Etravarine Monohydroxylated Glucuronide (M7) beta-glucuronidase, encoded by 1232151.3.4309_56.peg.
- Water + Phenobarbital O-Glucuronide → D-glucuronate + P-Hydroxyphenobarbital in the cytosol. Phenobarbital O-Glucuronide beta-glucuronidase, encoded by 1232151.3.4309_56.peg.
- Water + 3-(3-Hydroxyphenyl)Propionate Glucuronide → D-glucuronate + p-hydroxyphenylpropionic acid in the cytosol. 3-(3-Hydroxyphenyl)Propionate Glucuronide beta-glucuronidase, encoded by 1232151.3.4309_56.peg.
- Water + Phenacetin Glucuronide → N-Hydroxylated Phenacetin + D-glucuronate in the cytosol. Phenacetin Glucuronide beta-glucuronidase, encoded by 1232151.3.4309_56.peg.
- Water + Probenecid Acyl Beta-D-Glucuronide → D-glucuronate + proton + Probenecid in the cytosol. Probenecid Acyl Beta-D-Glucuronide beta-glucuronidase, encoded by 1232151.3.4309_56.peg.
- Water + Prontosil Glucuronide → D-glucuronate + Prontosil in the cytosol. Prontosil Glucuronide beta-glucuronidase, encoded by 1232151.3.4309_56.peg.
- Water + Propranolol Glucuronide → D-glucuronate + Propranolol in the cytosol. Propranolol Glucuronide beta-glucuronidase, encoded by 1232151.3.4309_56.peg.
- Water + Paroxetine Mii Glucuronide → D-glucuronate + proton + Paroxetine Mii in the cytosol. Paroxetine Mii Glucuronide beta-glucuronidase, encoded by 1232151.3.4309_56.peg.
- Water + Paroxetine Mi Glucuronide → D-glucuronate + proton + Paroxetine Mi in the cytosol. Paroxetine Mi Glucuronide beta-glucuronidase, encoded by 1232151.3.4309_56.peg.
- 2 Water + pitavastatin-glucuronide → 2 D-glucuronate + 2 proton + pitavastatin in the cytosol. pitavastatin-glucuronide beta-glucuronidase, encoded by 1232151.3.4309_56.peg.
- Water + pravastatin glucuronide → D-glucuronate + pravastatin in the cytosol. pravastatin glucuronide beta-glucuronidase, encoded by 1232151.3.4309_56.peg.
- Water + Lactam N-Glucuronide Of R406 → D-glucuronate + proton + R406 in the cytosol. Lactam N-Glucuronide Of R406 beta-glucuronidase, encoded by 1232151.3.4309_56.peg.
- Water + Glucuronide R529 → D-glucuronate + proton + R529 in the cytosol. Glucuronide R529 beta-glucuronidase, encoded by 1232151.3.4309_56.peg.
- Water + regorafenib-N-ß-glucuronide → D-glucuronate + proton + Regorafenib in the cytosol. Regorafenib-glucuronide beta-glucuronidase, encoded by 1232151.3.4309_56.peg.
- Water + Repaglinide Acyl-Beta-D-Glucuronide → D-glucuronate + proton + Repaglinide in the cytosol. Repaglinide Acyl-Beta-D-Glucuronide beta-glucuronidase, encoded by 1232151.3.4309_56.peg.
- Water + SKF 104557 Carbamyl Glucuronide → Carbon dioxide + D-glucuronate + proton + SKF 104557 (N-Despropyl Ropinirole) in the cytosol. SKF 104557 Carbamyl Glucuronide beta-glucuronidase, encoded by 1232151.3.4309_56.peg.
- Water + SKF 96990 Glucuronide → D-glucuronate + SKF 96990 in the cytosol. SKF 96990 Glucuronide beta-glucuronidase, encoded by 1232151.3.4309_56.peg.
- Water + SKF 89124 Glucuronide → D-glucuronate + Hydroxy Ropinirole in the cytosol. SKF 89124 Glucuronide beta-glucuronidase, encoded by 1232151.3.4309_56.peg.
- 2 Water + rosuvastatin-glucuronide → 2 D-glucuronate + 2 proton + rosuvastatin in the cytosol. rosuvastatin-glucuronide beta-glucuronidase, encoded by 1232151.3.4309_56.peg.
- R-6-Hydroxywarfarin Glucuronate + Water → R-6-Hydroxywarfarin + D-glucuronate + 2 proton in the cytosol. R-6-Hydroxywarfarin Glucuronate beta-glucuronidase, encoded by 1232151.3.4309_56.peg.
- R-7-Hydroxy Warfarin Glucuronate + Water → R-7-Hydroxywarfarin + D-glucuronate + 2 proton in the cytosol. R-7-Hydroxy Warfarin Glucuronate beta-glucuronidase, encoded by 1232151.3.4309_56.peg.
- R-8-Hydroxywarfarin Glucuronate + Water → R-8-Hydroxywarfarin + D-glucuronate + 2 proton in the cytosol. R-8-Hydroxywarfarin Glucuronate beta-glucuronidase, encoded by 1232151.3.4309_56.peg.
- Water + SCH 488128 → Ezetimibe + D-glucuronate in the cytosol. SCH 488128 beta-glucuronidase, encoded by 1232151.3.4309_56.peg.
- Water + SCH 57871 Glucuronide → D-glucuronate + SCH 57871 in the cytosol. SCH 57871 Glucuronide beta-glucuronidase, encoded by 1232151.3.4309_56.peg.
- 2-Demethylmenaquinol 8 [cytosol] + selenate [periplasm] → 2-Demethylmenaquinone 8 [cytosol] + Water [periplasm] + selenite [periplasm]. Selenate reductase (2-demethylmenaquinone), periplasmatic, no gene assigned.
- Menaquinol 8 [cytosol] + selenate [periplasm] → Water [periplasm] + Menaquinone 8 [cytosol] + selenite [periplasm]. Selenate reductase (Menaquinol), periplasmatic, no gene assigned.
- Water + Nw 1689 Acyl Glucuronide → D-glucuronate + proton + Nw 1689 (N-Dealkylated Safinamide) in the cytosol. Nw 1689 Acyl Glucuronide beta-glucuronidase, encoded by 1232151.3.4309_56.peg.
- Water + Sulfathiazole Glucuronide → D-glucuronate + Sulfathiazole in the cytosol. Sulfathiazole Glucuronide beta-glucuronidase, encoded by 1232151.3.4309_56.peg.
- Water + simvastatin-acyl-glucuronide → D-glucuronate + proton + simvastatin dihydroxy acid form in the cytosol. simvastatin-acyl-glucuronide beta-glucuronidase, encoded by 1232151.3.4309_56.peg.
- Water + 2-Sulfamoylacetylphenol Glucuronide → D-glucuronate + proton + 2-Sulfamoylacetylphenol in the cytosol. 2-Sulfamoylacetylphenol Glucuronide beta-glucuronidase, encoded by 1232151.3.4309_56.peg.
- Water + SN38 glucuronide → D-glucuronate + proton + SN-38 in the cytosol. SN38 glucuronide beta-glucuronidase, encoded by 1232151.3.4309_56.peg.
- Water + Sulfinpyrazone Glucuronide → D-glucuronate + Sulfinpyrazone in the cytosol. Sulfinpyrazone Glucuronide beta-glucuronidase, encoded by 1232151.3.4309_56.peg.
- Water + Sulfinpyrazone Sulfone Glucuronide → D-glucuronate + Sulfinpyrazone Sulfone in the cytosol. Sulfinpyrazone Sulfone Glucuronide beta-glucuronidase, encoded by 1232151.3.4309_56.peg.
- Water + Sitagliptin M3 (Ether Glucuronide Conjugate Of A Hydroxylated Derivative) → D-glucuronate + Sitagliptin in the cytosol. Sitagliptin M3 (Ether Glucuronide Conjugate Of A Hydroxylated Derivative) beta-glucuronidase, encoded by 1232151.3.4309_56.peg.
- Water + proton + Sitagliptin M4 (N-Carbomyl Glucuronide Conjugate) → Carbon dioxide + D-glucuronate + Sitagliptin in the cytosol. Sitagliptin M4 (N-Carbomyl Glucuronide Conjugate) beta-glucuronidase, encoded by 1232151.3.4309_56.peg.
- S-4-Hydroxywarfarin Glucuronate + Water → S-4-Hydroxywarfarin + D-glucuronate + 2 proton in the cytosol. S-4-Hydroxywarfarin Glucuronate beta-glucuronidase, encoded by 1232151.3.4309_56.peg.
- S-6-Hydroxywarfarin Glucuronate + Water → S-6-Hydroxywarfarin + D-glucuronate + 2 proton in the cytosol. S-6-Hydroxywarfarin Glucuronate beta-glucuronidase, encoded by 1232151.3.4309_56.peg.
- Water + N-(2-Methyl-3-Chlorophenyl)-Anthranilic Acid → D-glucuronate + proton + Tolfenamic Acid in the cytosol. N-(2-Methyl-3-Chlorophenyl)-Anthranilic Acid beta-glucuronidase, encoded by 1232151.3.4309_56.peg.
- Water + Troglitazone Glucuronide → D-glucuronate + Troglitazone in the cytosol. Troglitazone Glucuronide beta-glucuronidase, encoded by 1232151.3.4309_56.peg.
- 2 proton [periplasm] + Nicotinamide adenine dinucleotide - reduced [cytosol] + Nicotinamide adenine dinucleotide phosphate [cytosol] → 2 proton [cytosol] + Nicotinamide adenine dinucleotide [cytosol] + Nicotinamide adenine dinucleotide phosphate - reduced [cytosol]. NAD(P) transhydrogenase, periplasmatic (EC 1.6.1.1), no gene assigned.
- Water + N-(2-Hydroxymethyl-3-Chlorophenyl)-Anthranilic Acid → D-glucuronate + proton + Tolfenamic Acid 2 in the cytosol. N-(2-Hydroxymethyl-3-Chlorophenyl)-Anthranilic Acid beta-glucuronidase, encoded by 1232151.3.4309_56.peg.
- Water + N-(2-Hydroxymethyl-3-Chloro-4-Hydroxyphenyl)-Anthranilic Acid → D-glucuronate + proton + Tolfenamic Acid 2A in the cytosol. N-(2-Hydroxymethyl-3-Chloro-4-Hydroxyphenyl)-Anthranilic Acid beta-glucuronidase, encoded by 1232151.3.4309_56.peg.
- Water + N-(2-Formyl-3-Chlorophenyl) Anthranilic Acid → D-glucuronate + proton + Tolfenamic Acid 3 in the cytosol. N-(2-Formyl-3-Chlorophenyl) Anthranilic Acid beta-glucuronidase, encoded by 1232151.3.4309_56.peg.
- Water + Tolfenamic Acid M4A → D-glucuronate + proton + Tolfenamic Acid 1A in the cytosol. Tolfenamic Acid M4A beta-glucuronidase, encoded by 1232151.3.4309_56.peg.
- Water + N-(2-Methyl-3- Chloro-4-Hydroxyphenyl)-Anthranilic Acid → D-glucuronate + proton + Tolfenamic Acid 1A in the cytosol. N-(2-Methyl-3- Chloro-4-Hydroxyphenyl)-Anthranilic Acid beta-glucuronidase, encoded by 1232151.3.4309_56.peg.
- Water + Tolfenamic Acid M5A → D-glucuronate + Tolfenamic Acid 1B in the cytosol. Tolfenamic Acid M5A beta-glucuronidase, encoded by 1232151.3.4309_56.peg.
- Water + Tolfenamic Acid M5B → D-glucuronate + N-(2-Methyl-3-Chloro-5-Hydroxyphenyl)-Anthranilic Acid in the cytosol. Tolfenamic Acid M5B beta-glucuronidase, encoded by 1232151.3.4309_56.peg.
- Water + N-(2-Methyl-3-Chloro-5-Hydroxyphenyl)-Anthranilic Acid → D-glucuronate + proton + Tolfenamic Acid 1B in the cytosol. N-(2-Methyl-3-Chloro-5-Hydroxyphenyl)-Anthranilic Acid beta-glucuronidase, encoded by 1232151.3.4309_56.peg.
- Water + N-(2-Carboxy-3-Chlorophenyl)-Anthranilic Acid → D-glucuronate + proton + Tolfenamic Acid 4 in the cytosol. N-(2-Carboxy-3-Chlorophenyl)-Anthranilic Acid beta-glucuronidase, encoded by 1232151.3.4309_56.peg.
- Water + N-(2-Methyl-3-Chloro-4-Metoxyphenyl)-Anthranilic Acid → D-glucuronate + proton + Tolfenamic Acid 1X in the cytosol. N-(2-Methyl-3-Chloro-4-Metoxyphenyl)-Anthranilic Acid beta-glucuronidase, encoded by 1232151.3.4309_56.peg.
- Water + Telmisartan Glucuronide → D-glucuronate + proton + Telmisartan in the cytosol. Telmisartan Glucuronide beta-glucuronidase, encoded by 1232151.3.4309_56.peg.
- Water + Tolcapone N-Acetyl Amino Glucuronide → D-glucuronate + Tolcapone N-Acetyl Amino Metabolite in the cytosol. Tolcapone N-Acetyl Amino Glucuronide beta-glucuronidase, encoded by 1232151.3.4309_56.peg.
- Water + Tolcapone Amine Glucuronide → D-glucuronate + Tolcapone Amine Derivative in the cytosol. Tolcapone Amine Glucuronide beta-glucuronidase, encoded by 1232151.3.4309_56.peg.
- Water + Tolcapone 3-Beta-D-Glucuronide → D-glucuronate + Tolcapone in the cytosol. Tolcapone 3-Beta-D-Glucuronide beta-glucuronidase, encoded by 1232151.3.4309_56.peg.
- Water + Tempol 1-O-Glucuronide And 4-O-Glucoside → D-glucuronate + proton + Tempol 4-O-Glucoside in the cytosol. Tempol 1-O-Glucuronide And 4-O-Glucoside beta-glucuronidase, encoded by 1232151.3.4309_56.peg.
- Water + Tempol 4-O-Glucuronide → D-glucuronate + proton + Tempol Hydroxylamine in the cytosol. Tempol 4-O-Glucuronide beta-glucuronidase, encoded by 1232151.3.4309_56.peg.
- Water + thiomethyl-sulphoxide-acetaminophen-glucuronide → D-glucuronate + thiomethyl-sulphoxide-conjugate-acetaminophen in the cytosol. thiomethyl-sulphoxide-acetaminophen-glucuronide beta-glucuronidase, encoded by 1232151.3.4309_56.peg.
- 2 S-Adenosyl-L-homocysteine + Eltrombopag M3 (Glucuronide Conjugate) + 4 proton + 2 Nicotinamide adenine dinucleotide - reduced → 2 S-Adenosyl-L-methionine + D-glucuronate + 2 Nicotinamide adenine dinucleotide + Sb-611855 (Intermediate Of M3) in the cytosol. Eltrombopag M3 (Glucuronide Conjugate) beta-glucuronidase, encoded by 1232151.3.4309_56.peg.
- S-Adenosyl-L-methionine + glucuronide-conjugate of 3-methoxy-acetaminophen + Water → 3-methoxy-acetaminophen + S-Adenosyl-L-homocysteine + D-glucuronate + proton in the cytosol. glucuronide-conjugate of 3-methoxy-acetaminophen beta-glucuronidase, encoded by 1232151.3.4309_56.peg.

Genes: 1232151.3.4309_56.peg, 1232151.3.3186_36.peg, 1232151.3.5155_48.peg, 1232151.3.2360.peg